AGORA2 Staphylococcus aureus subsp aureus Mu50 omega: Fatty acid oxidation
Organism: Staphylococcus aureus subsp aureus Mu50 omega
9 reactions and 8 genes.

1. acetyl-CoA C-acyltransferase (butanoyl-CoA) (r), EC 2.3.1.16
   Acetyl-CoA + Butanoyl-CoA <=> 3-Oxohexanoyl-CoA + CoA  (cytosol)
   Genes: (C59_RS01845 or C59_RS01190 or C59_RS03095) or (C59_RS01845 or C59_RS03095)

2. acetyl-CoA C-acyltransferase (hexanoyl-CoA) (r), EC 2.3.1.16
   Acetyl-CoA + Hexanoyl-CoA (n-C6:0CoA) <=> 3-Oxooctanoyl-CoA + CoA  (cytosol)
   Genes: C59_RS01845 or C59_RS03095 or C59_RS01190

3. acetyl-CoA C-acyltransferase (octanoyl-CoA) (r), EC 2.3.1.16
   Acetyl-CoA + Octanoyl-CoA (n-C8:0CoA) <=> 3-Oxodecanoyl-CoA + CoA  (cytosol)
   Genes: C59_RS01845 or C59_RS03095 or C59_RS01190

4. acetyl-CoA C-acyltransferase (decanoyl-CoA) (r), EC 2.3.1.16
   Acetyl-CoA + Decanoyl-CoA (n-C10:0CoA) <=> 3-Oxododecanoyl-CoA + CoA  (cytosol)
   Genes: C59_RS01845 or C59_RS01190 or C59_RS03095

5. acetyl-CoA C-acyltransferase (dodecanoyl-CoA) (r), EC 2.3.1.16
   Acetyl-CoA + Dodecanoyl-CoA (n-C12:0CoA) <=> 3-Oxotetradecanoyl-CoA + CoA  (cytosol)
   Genes: C59_RS01190 or C59_RS03095 or C59_RS01845

6. acetyl-CoA C-acyltransferase (tetradecanoyl-CoA) (r), EC 2.3.1.16
   Acetyl-CoA + Tetradecanoyl-CoA (n-C14:0CoA) <=> 3-oxopalmitoyl-CoA(4-) + CoA  (cytosol)
   Genes: C59_RS01845 or C59_RS03095 or C59_RS01190

7. Acetyl Coenzyme A Carboxylase, EC 6.4.1.2
   Acetyl-CoA + ATP + Bicarbonate => ADP + H+ + Malonyl-CoA + phosphate  (cytosol)
   Genes: C59_RS08625 or C59_RS08630

8. Malonyl Coenzyme A-Acp Transacylase, EC 2.3.1.85
   acyl carrier protein + Malonyl-CoA <=> CoA + Malonyl-[acyl-carrier protein]  (cytosol)
   Genes: C59_RS06580

9. Acetyl Coenzyme A Acp Transacylase, EC 2.3.1.38
   acyl carrier protein + Acetyl-CoA <=> Acetyl-ACP + CoA  (cytosol)
   Genes: C59_RS05250 and C59_RS05255